Methane metabolism in an organism or community that the file does not name
Subsystem of acaldus (SophiaSantos/DesignOptimizationMicrobialCommunities), a genome-scale metabolic model of an organism or community that the file does not name. It holds 5 reactions.
The model file names no subsystems; reactions are grouped by the subsystem or pathway that their identifiers have in BiGG, VMH, KEGG or MetaCyc, so a group may be only a fragment of its pathway.

1. L-Serine + 5,6,7,8-Tetrahydromethanopterin <=> 5,10-Methylenetetrahydromethanopterin + Glycine + H2O (R09099__cytop)
   L-Serine + 5,6,7,8-Tetrahydromethanopterin <-> Glycine + 5,10-Methylenetetrahydromethanopterin + H2O  (cytoplasmic)

2. NADPH + CO2 + H+ <=> NADP+ + Formate (R00134__cytop)
   NADPH + CO2 + H+ <-> NADP+ + Formate  (cytoplasmic)

3. Glycerone phosphate + D-Glyceraldehyde 3-phosphate <=> D-Fructose 1,6-bisphosphate (R01068__cytop)
   D-Glyceraldehyde 3-phosphate + Glycerone phosphate <-> D-Fructose 1,6-bisphosphate  (cytoplasmic)

4. D-Fructose 1,6-bisphosphate + H2O => D-Fructose 6-phosphate + Orthophosphate (R00762__cytop)
   D-Fructose 1,6-bisphosphate + H2O -> Orthophosphate + D-Fructose 6-phosphate  (cytoplasmic)

5. ATP + D-Fructose 6-phosphate => ADP + D-Fructose 1,6-bisphosphate (R00756__cytop)
   ATP + D-Fructose 6-phosphate -> ADP + D-Fructose 1,6-bisphosphate  (cytoplasmic)